One subsystem of 241209_NGAM_coef_update_GAM (AzizBenA/iABA974_SoF1_GEM), a genome-scale metabolic model of an organism or community that the file does not name: 10 reactions and 10 genes.
The model file names no subsystems; reactions are grouped by the subsystem or pathway that their identifiers have in BiGG, VMH, KEGG or MetaCyc, so a group may be only a fragment of its pathway.

1. L-aminoadipate-semialdehyde dehydrogenase (NADH), EC 1.2.1.31
   L 2 Aminoadipate 6 semialdehyde + H2O + NAD+ → L 2 Aminoadipate + 2 H+ + NADH  (cytosol)
   Genes: AAFOLC_16305
   Rhea 12308, 12309; KEGG R03102; MetaNetX MNXR95158

2. 2 aminoadipate transaminase, EC 2.6.1.39
   2 Oxoadipate + L-Glutamate ⇌ L 2 Aminoadipate + 2-Oxoglutarate  (cytosol)
   Rhea 12601, 12602; KEGG R01939; MetaNetX MNXR95160

3. 5-aminopentanoate:2-oxoglutarate aminotransferase, EC 2.6.1.48
   5-Aminopentanoate + 2-Oxoglutarate ⇌ L-Glutamate + 5-Oxopentanoate  (cytosol)
   Genes: AAFOLC_10795
   Rhea 10212, 10213; KEGG R02274; MetaNetX MNXR95904

4. Glutarate-semialdehyde:NAD+ oxidoreductase, EC 1.2.1.20
   H2O + NAD+ + 5-Oxopentanoate ⇌ Glutarate + 2 H+ + NADH  (cytosol)
   Genes: AAFOLC_19340
   Rhea 12064, 12065; KEGG R02401; MetaNetX MNXR102248

5. Glutaryl-CoA synthetase, EC 6.2.1.6
   ATP + CoA + Glutarate → ADP + Glutaryl-CoA mitochondria + Phosphate  (cytosol)
   Genes: AAFOLC_06710 or AAFOLC_20410
   Rhea 14169, 14170; KEGG R02402; MetaNetX MNXR100212

6. Glutaryl CoAdihydrolipoamide S succinyltransferase, EC 2.3.1.61
   S-Glutaryldihydrolipoamide + CoA ⇌ Dihydrolipoamide + Glutaryl-CoA mitochondria  (cytosol)
   Genes: AAFOLC_06715 or AAFOLC_06725
   MetaNetX MNXR100213

7. Glutaryl-CoA dehydrogenase (citosol), EC 1.3.8.6, 1.3.99.7
   FAD + Glutaryl-CoA mitochondria + H+ → Crotonoyl-CoA + CO2 + FADH2  (cytosol)
   Genes: AAFOLC_16325
   Rhea 13389, 13390; KEGG R02487; MetaNetX MNXR100293

8. D Lysine2 oxoglutarate aminotransferase
   2-Oxoglutarate + D-Lysine ⇌ 6-Amino-2-oxohexanoate + D-Glutamate  (cytosol)
   Rhea 30875, 30876; MetaNetX MNXR97506

9. D Amino acid dehydrogenase
   FAD + H2O + D-Lysine → 6-Amino-2-oxohexanoate + FADH2 + Ammonium  (cytosol)
   Genes: AAFOLC_10305 or AAFOLC_13200

10. 2 Oxoadipatelipoamde 2 oxidoreductase decarboxylating and acceptor succinylating, EC 1.2.4.2
   2 Oxoadipate + H+ + Lipoamide → S-Glutaryldihydrolipoamide + CO2  (cytosol)
   Genes: AAFOLC_06725
   MetaNetX MNXR102246

Genes: AAFOLC_16305, AAFOLC_10795, AAFOLC_10305, AAFOLC_13200, AAFOLC_06710, AAFOLC_20410, AAFOLC_06715, AAFOLC_06725, AAFOLC_16325, AAFOLC_19340

Subsystem: Lysine metabolism